Inositol phosphate metabolism in Leptospira interrogans
Subsystem of 173.210 (emmamglass/PATHGENN), a genome-scale metabolic model of Leptospira interrogans. It holds 5 reactions and 6 genes.
The model file names no subsystems; reactions are grouped by the subsystem or pathway that their identifiers have in BiGG, VMH, KEGG or MetaCyc, so a group may be only a fragment of its pathway.
Gene identifiers with a prefix, such as thf:MA03_04635, appear to be sequence matches in KEGG and can belong to other species.

reaction | equation | compartment | EC | gene rule | PMID
rxn16800_c: Scyllo-Inositol:Nad+ Oxidoreductase | scyllo-Inositol + NAD <=> 2-Inosose + NADH + H+ | cytosol | 1.1.1.-, 1.1.1.370 | thf:MA03_04635 | -
rxn16801_c: scyllo-inositol:NADP+ oxidoreductase | NADP + scyllo-Inositol <=> NADPH + H+ + 2-Inosose | cytosol | 1.1.1.-, 1.1.1.371 | pel:SAR11G3_00092 | -
rxn28543_c: Myo-Inositol-Hexaphosphate 3-Phosphohydrolase | Phytate + H2O <=> Inositol 1,2,4,5,6-pentakisphosphate + Phosphate | cytosol | 3.1.3.62, 3.1.3.8 | arth:C3B78_09960 | -
rxn30897_c: 1D-myo-Inositol 1-phosphate phosphohydrolase | Inositol 1-phosphate + H2O => Phosphate + L-Inositol | cytosol | 3.1.3.25 | lil:LA_0033 or lis:LIL_11746 or lil:LA_0229 | -
rxn28169_c: 1D-myo-Inositol 4-phosphate phosphohydrolase | Inositol 4-phosphate + H2O => Phosphate + L-Inositol | cytosol | 3.1.3.25 | lil:LA_0033 or lis:LIL_11746 or lil:LA_0229 | -